One subsystem of Lactobacillus algidus DSM 15638 (Tjmoutinho/Lactobacillus), a genome-scale metabolic model of Dellaglioa algida: 8 reactions and 11 genes.
The model file names no subsystems; reactions are grouped by the subsystem or pathway that their identifiers have in BiGG, VMH, KEGG or MetaCyc, so a group may be only a fragment of its pathway.

1. (R)-Lactate:ferricytochrome-c 2-oxidoreductase, EC 1.1.2.4
   2 Cytochrome c3+ + D-Lactate ⇌ Pyruvate + 2 H+ + 2 Cytochrome c2+  (cytosol)
   Genes: 1423719_._4_._peg_._1028 or 1423719_._4_._peg_._320 or 1423719_._4_._peg_._321

2. Pyruvate:oxygen 2-oxidoreductase (phosphorylating), EC 1.2.3.3
   O2 + Phosphate + Pyruvate + H+ → CO2 + H2O2 + Acetylphosphate  (cytosol)
   Genes: 1423719_._4_._peg_._1035 or 1423719_._4_._peg_._1452

3. diphosphate:acetate phosphotransferase, EC 2.7.2.12
   PPi + Acetate ⇌ Phosphate + Acetylphosphate  (cytosol)
   Genes: 1423719_._4_._peg_._1070 or 1423719_._4_._peg_._432

4. (R)-Lactate:NAD+ oxidoreductase, EC 1.1.1.28
   NAD + D-Lactate ⇌ NADH + Pyruvate + H+  (cytosol)
   Genes: (1423719_._4_._peg_._1028 or 1423719_._4_._peg_._320 or 1423719_._4_._peg_._321) or (1423719_._4_._peg_._1028 or 1423719_._4_._peg_._320 or 1423719_._4_._peg_._321)

5. (S)-Lactate:ferricytochrome-c 2-oxidoreductase, EC 1.1.2.3
   2 Cytochrome c3+ + L-Lactate ⇌ Pyruvate + 2 H+ + 2 Cytochrome c2+  (cytosol)
   Genes: 1423719_._4_._peg_._1322

6. oxaloacetate carboxy-lyase (pyruvate-forming), EC 1.1.1.38, 1.1.1.40, 4.1.1.112
   Oxaloacetate + H+ → CO2 + Pyruvate  (cytosol)
   Genes: 1423719_._4_._peg_._171

7. (S)-malate:NAD+ oxidoreductase (decarboxylating), EC 1.1.1.38, 1.1.1.39
   NAD + L-Malate → NADH + CO2 + Pyruvate  (cytosol)
   Genes: 1423719_._4_._peg_._1408

8. (S)-lactate acetaldehyde-lyase (formate-forming), EC 4.1.2.36
   L-Lactate ⇌ Formate + Acetaldehyde  (cytosol)
   Genes: 1423719_._4_._peg_._417

Genes: 1423719_._4_._peg_._1035, 1423719_._4_._peg_._1452, 1423719_._4_._peg_._1028, 1423719_._4_._peg_._320, 1423719_._4_._peg_._321, 1423719_._4_._peg_._171, 1423719_._4_._peg_._1322, 1423719_._4_._peg_._1408, 1423719_._4_._peg_._1070, 1423719_._4_._peg_._432, 1423719_._4_._peg_._417

Subsystem: Pyruvate metabolism